# Pentose and glucuronate interconversions - Brevibacillus sp. HD3.3A
KEGG pathway breh00040
Organism: Brevibacillus sp. HD3.3A (Prokaryotes > Bacteria > Bacilli > Brevibacillus)
Projected from a reference pathway through KEGG orthologs, so not all of it need apply to this organism.
Only part of this genome's gene assignments is listed here.
Class: Metabolism > Carbohydrate metabolism

Reactions
2,5-Dioxopentanoate => 2-Oxoglutarate. 2,5-Dioxopentanoate + NAD+ + H2O <=> 2-Oxoglutarate + NADH + H+ (R11768, EC 1.2.1.-). Catalysed by alpha-ketoglutaric semialdehyde dehydrogenase: HP435_21950.
D-Ribulose 5-phosphate <=> D-Xylulose 5-phosphate (R01529, EC 5.1.3.1). Catalysed by ribulose-phosphate 3-epimerase: rpe (HP435_17685).
